AGORA2 Mycobacterium abscessus 5S 0304: CoA synthesis
Organism: Mycobacterium abscessus 5S 0304
11 reactions and 11 genes.
Reactions are grouped by the subsystem they have in other AGORA2 strains.

- apoprotein + Coenzyme A → acyl carrier protein + proton + adenosine 3,5-bismonophosphate(4-) in the cytoplasm. acyl-carrier protein synthase (EC 2.7.8.7), encoded by HJ82_RS23115.
- 3-methyl-2-oxobutanoate + Water + 5,10-Methylenetetrahydrofolate → 2-Dehydropantoate + 5,6,7,8-Tetrahydrofolate in the cytoplasm. 3-methyl-2-oxobutanoate hydroxymethyltransferase (EC 2.1.2.11), encoded by 1001728.3.817.peg.
- 2-Dehydropantoate + proton + Nicotinamide adenine dinucleotide phosphate - reduced → Nicotinamide adenine dinucleotide phosphate + (R)-Pantoate in the cytoplasm. 2-dehydropantoate 2-reductase (EC 1.1.1.169), encoded by 1001728.3.1785.peg or 1001728.3.4118.peg.
- beta-alanine + ATP + (R)-Pantoate → AMP + proton + (R)-Pantothenate + Diphosphate in the cytoplasm. pantothenate synthase (EC 6.3.2.1), encoded by 1001728.3.4712.peg.
- ATP + (R)-Pantothenate → D-4-Phosphopantothenate + ADP + proton in the cytoplasm. Pantothenate Kinase (EC 2.7.1.33), encoded by 1001728.3.204_7.peg or 1001728.3.4714_9.peg.
- D-4-Phosphopantothenate + ATP + L-cysteine → N-((R)-4-Phosphopantothenoyl)-L-cysteine + AMP + proton + Diphosphate in the cytoplasm. Phosphopantothenate-Cysteine Ligase (EC 6.3.2.-, 6.3.2.5), encoded by HJ82_RS17165.
- N-((R)-4-Phosphopantothenoyl)-L-cysteine + proton → Carbon dioxide + Pantetheine 4-phosphate in the cytoplasm. Phosphopantothenoylcysteine Decarboxylase (EC 4.1.1.36), encoded by 1001728.3.1696.peg.
- ATP + proton + Pantetheine 4-phosphate → Dephospho-CoA + Diphosphate in the cytoplasm. Phosphopantetheine Adenylyltransferase (Ec 2.7.7.3), encoded by 1001728.3.2441_15.peg.
- ATP + Dephospho-CoA → ADP + Coenzyme A + proton in the cytoplasm. Dephospho Coenzyme A Kinase (EC 2.7.1.24), encoded by 1001728.3.1108_12.peg.
- ATP + pantetheine ⇌ ADP + proton + Pantetheine 4-phosphate in the cytoplasm. ATP:Pantothenate 4-Phosphotransferase (EC 2.7.1.33), encoded by 1001728.3.204_7.peg or 1001728.3.4714_9.peg.
- D-4-Phosphopantothenate + CTP + L-cysteine → N-((R)-4-Phosphopantothenoyl)-L-cysteine + CMP + proton + Diphosphate in the cytoplasm. (R)-4-Phosphopantothenate:L-Cysteine Ligase Ec:6.3.2.5, encoded by 1001728.3.1696.peg.

Genes: HJ82_RS23115, 1001728.3.1108_12.peg, 1001728.3.1785.peg, 1001728.3.4118.peg, 1001728.3.817.peg, 1001728.3.4712.peg, 1001728.3.204_7.peg, 1001728.3.4714_9.peg, 1001728.3.1696.peg, HJ82_RS17165, 1001728.3.2441_15.peg